Geobacillus_kaustophilus_HTA426_SEED_model (yw595/SEED): Heme and Siroheme Biosynthesis
Organism: Geobacillus kaustophilus HTA426
13 reactions and 15 genes.

reaction | equation | compartment | EC | gene rule | PMID
S-Adenosyl-L-methionine:uroporphyrin-III C-methyltransferase | 2 H+ + Siroheme <=> Sirohydrochlorin + Fe2+ | cytosol | 4.99.1.4 | peg.1903 | -
S-Adenosyl-L-methionine:uroporphyrin-III C-methyltransferase | NAD + Precorrin 2 <=> NADH + H+ + Sirohydrochlorin | cytosol | 1.3.1.76 | (peg.1895) or (peg.1904) or (peg.641) | -
Protoporphyrin ferro-lyase | Protoporphyrin + Fe2+ <=> Heme + 2 H+ | cytosol | 4.99.1.1 | peg.2406 | -
L-glutamate-semialdehyde: NADP+ | NADPH + H+ + L-Glutamyl-tRNA-Glu <=> NADP + L-Glutamate1-semialdehyde + tRNA-Glu | cytosol | 1.2.1.70 | peg.2802 | -
(S)-4-Amino-5-oxopentanoate 4,5-aminomutase | 5-Aminolevulinate <=> L-Glutamate1-semialdehyde | cytosol | 5.4.3.8 | (peg.2037) or (peg.2797) | -
5-Aminolevulinate hydro-lyase(adding 5-aminolevulinate and | 2 5-Aminolevulinate => 2 H2O + H+ + Porphobilinogen | cytosol | 4.2.1.24 | peg.2798 | -
Porphobilinogen ammonia-lyase (polymerizing) | H2O + 4 Porphobilinogen => 4 NH3 + Hydroxymethylbilane | cytosol | 4.3.1.8 | peg.2800 | -
Hydroxymethylbilane hydro-lyase(cyclizing) | Hydroxymethylbilane <=> H2O + UroporphyrinogenIII | cytosol | 4.2.1.75 | (peg.2799) or (peg.678) | -
Uroporphyrinogen-III carboxy-lyase | 4 H+ + UroporphyrinogenIII <=> 4 CO2 + CoproporphyrinogenIII | cytosol | 4.1.1.37 | peg.2405 | -
coproporphyrinogen-III:S-adenosyl-L-methionine | 2 S-Adenosyl-L-methionine + CoproporphyrinogenIII <=> 2 CO2 + 2 L-Methionine + ProtoporphyrinogenIX + 2 5'-Deoxyadenosine | cytosol | 1.3.99.22 | peg.2387 | -
Protoporphyrinogen-IX:oxygen oxidoreductase | 3 O2 + 2 ProtoporphyrinogenIX <=> 6 H2O + 2 Protoporphyrin | cytosol | 1.3.3.4 | peg.2407 | -
S-Adenosyl-L-methionine:uroporphyrin-III C-methyltransferase | 2 S-Adenosyl-L-methionine + UroporphyrinogenIII <=> 2 S-Adenosyl-homocysteine + 2 H+ + Precorrin 2 | cytosol | 2.1.1.107 | (peg.1904) or (peg.641) | -
Uroporphyrinogen I carboxy-lyase | 4 H+ + UroporphyrinogenI <=> 4 CO2 + CoproporphyrinogenI | cytosol | 4.1.1.37 | peg.2405 | -

Genes: peg.1903, peg.2405, peg.2800, peg.2802, peg.2406, peg.2407, peg.2798, peg.2799, peg.678, peg.1904, peg.641, peg.1895, peg.2387, peg.2037, peg.2797